# DNA replication - Mycobacterium tuberculosis H37Ra
KEGG pathway mra03030
Organism: Mycobacterium tuberculosis H37Ra (Prokaryotes > Bacteria > Actinomycetota > Mycobacterium)
Projected from a reference pathway through KEGG orthologs, so not all of it need apply to this organism.
Class: Genetic Information Processing > Replication and repair

## Genes
* MRA_2207: hypothetical protein [K02342; EC 2.7.7.7]
* dnaQ (MRA_3748): DNA polymerase III subunit epsilon DnaQ [K02342; EC 2.7.7.7]
* dnaE1 (MRA_1559): DNA polymerase III subunit alpha DnaE1 [K02337; EC 2.7.7.7]
* dnaZX (MRA_3758): DNA polymerase III subunits gamma and tau DnaZ/X [K02343; EC 2.7.7.7]
* MRA_3679: DNA polymerase III subunit delta [K02341; EC 2.7.7.7]
* MRA_2438: hypothetical protein [K02340; EC 2.7.7.7]
* dnaN (MRA_0002): DNA polymerase III subunit beta DnaN [K02338; EC 2.7.7.7]
* dnaB (MRA_0060): replicative DNA helicase [K02314; EC 5.6.2.3]
* dnaG (MRA_2363): DNA primase [K02316; EC 2.7.7.101]
* ssb (MRA_0057): single-strand DNA-binding protein [K03111]
* MRA_2503: hypothetical protein [K03111]
* MRA_2247: hypothetical protein [K22316; EC 3.1.26.4, 3.1.3.73]
* rnhB (MRA_2927): ribonuclease HII [K03470; EC 3.1.26.4]
* polA (MRA_1639): DNA polymerase I [K02335; EC 2.7.7.7]
* ligA (MRA_3044): DNA ligase (NAD dependent) LigA [K01972; EC 6.5.1.2]
